Histidine metabolism in Propionibacterium acnes KPA171202
Subsystem of AGORA 1.03 Propionibacterium acnes KPA171202, a genome-scale metabolic model of Propionibacterium acnes KPA171202. It holds 17 reactions and 19 genes.

1. ATP phosphoribosyltransferase (ATPPRT), EC 2.4.2.17
   ATP + 5-Phospho-alpha-D-ribose 1-diphosphate => Diphosphate + 1-(5-Phosphoribosyl)-ATP  (cytosol)
   Genes: 267747.1.peg.1140 or 267747.1.peg.1402

2. phosphoribosyl-ATP pyrophosphatase (PRATPP), EC 3.6.1.31
   H2O + 1-(5-Phosphoribosyl)-ATP => H+ + Diphosphate + 1-(5-Phosphoribosyl)-AMP  (cytosol)
   Genes: (g.580.peg.702) and (g.580.peg.632)

3. phosphoribosyl-AMP cyclohydrolase (PRAMPC), EC 3.5.4.19
   H2O + 1-(5-Phosphoribosyl)-AMP => 1-(5-Phosphoribosyl)-5-[(5-phosphoribosylamino)methylideneamino]imidazole-4-carboxamide  (cytosol)
   Genes: (g.580.peg.702) and (g.580.peg.632)

4. 1-(5-phosphoribosyl)-5-[(5-phosphoribosylamino)methylideneamino)imidazole-4-carboxamide isomerase (PRMICI), EC 5.3.1.16
   1-(5-Phosphoribosyl)-5-[(5-phosphoribosylamino)methylideneamino]imidazole-4-carboxamide <=> 5-[(5-phospho-1-deoxyribulos-1-ylamino)methylideneamino]-1-(5-phosphoribosyl)imidazole-4-carboxamide  (cytosol)
   Genes: g.580.peg.522

5. Imidazole-glycerol-3-phosphate synthase (IG3PS), EC 2.4.2.-, 4.1.3.-, 4.3.2.
   L-glutamine + 5-[(5-phospho-1-deoxyribulos-1-ylamino)methylideneamino]-1-(5-phosphoribosyl)imidazole-4-carboxamide => 5-Amino-1-(5-Phospho-D-ribosyl)imidazole-4-carboxamide + D-erythro-1-(Imidazol-4-yl)glycerol 3-phosphate + L-glutamate(1-) + H+  (cytosol)
   Genes: 267747.1.peg.1139

6. imidazoleglycerol-phosphate dehydratase (IGPDH), EC 4.2.1.19
   D-erythro-1-(Imidazol-4-yl)glycerol 3-phosphate => H2O + 3-(Imidazol-4-yl)-2-oxopropyl phosphate  (cytosol)
   Genes: 267747.1.peg.1138

7. Histidinol-phosphate aminotransferase (EC 2.6.1.9) (HSTPTr)
   2-Oxoglutarate + L-Histidinol phosphate <=> L-glutamate(1-) + 3-(Imidazol-4-yl)-2-oxopropyl phosphate  (cytosol)
   Genes: 267747.1.peg.1137

8. Nforglu[c] amidohydrolase (NFORGLUAH), EC 3.5.1.68
   H2O + N-Formyl-L-glutamate <=> Formate + L-glutamate(1-)  (cytosol)
   Genes: g.580.peg.1963

9. histidinol-phosphatase (HISTP), EC 3.1.3.15
   H2O + L-Histidinol phosphate => L-Histidinol + phosphate  (cytosol)
   Genes: 267747.1.peg.1254

10. histidinol dehydrogenase (HISTD), EC 1.1.1.23
   H2O + L-Histidinol + 2 NAD+ => 3 H+ + L-histidine + 2 NADH  (cytosol)
   Genes: 267747.1.peg.1136 or 267747.1.peg.1403

11. Histidase (HISD)
   L-histidine => Ammonium + Urocanate  (cytosol)
   Genes: g.580.peg.1150

12. Urocanase (URCN), EC 4.2.1.49
   H2O + Urocanate => 4-Imidazolone-5-propanoate  (cytosol)
   Genes: g.580.peg.1086 or g.580.peg.1671

13. Imidazolonepropionase (IZPN), EC 3.5.2, 3.5.2.7
   4-Imidazolone-5-propanoate + H2O => N-Formimidoyl-L-glutamate + H+  (cytosol)
   Genes: g.580.peg.1215

14. formimidoylglutamase (FGLU), EC 3.5.3.8
   N-Formimidoyl-L-glutamate + H2O + H+ => Formamide + L-glutamate(1-)  (cytosol)
   Genes: g.580.peg.351

15. N-Formimino-L-glutamate iminohydrolase (NFLGLNH)
   N-Formimidoyl-L-glutamate + H2O + H+ <=> N-Formyl-L-glutamate + Ammonium  (cytosol)
   Genes: g.580.peg.1823

16. L-histidinol:NAD+ oxidoreductase (HISTDOX)
   L-Histidinol + NAD+ <=> H+ + L-Histidinal + NADH  (cytosol)
   Genes: ((g.580.peg.792)) or ((g.580.peg.792))

17. L-histidinal:NAD+ oxidoreductase (HISTLOX)
   H2O + L-Histidinal + NAD+ => 2 H+ + L-histidine + NADH  (cytosol)
   Genes: ((g.580.peg.792)) or ((g.580.peg.792))